# Cardiolipin Biosynthesis CL(12:0/14:1(11Z)/20:0/24:0) (PW006532)

Organism: Saccharomyces cerevisiae S288C
Source: YMDB

## Proteins
Probable 1-acyl-sn-glycerol-3-phosphate acyltransferase (SLC1, YDL052C, P33333); Glycerol-3-phosphate O-acyltransferase 1 (GPT1, YBL011W, P32784); Glycerol-3-phosphate O-acyltransferase 2 (GPT2, YKR067W, P36148); Lysophospholipid acyltransferase (ALE1, YOR175C, Q08548); CDP-diacylglycerol--glycerol-3-phosphate 3-phosphatidyltransferase (PGS1, YCL004W, P25578); Phosphatidate cytidylyltransferase (CDS1, YBR029C, P38221); Cardiolipin synthase (CRD1, YDL142C, Q07560); Lipase 5 (TGL5, YOR081C, Q12043); Lipase 4 (TGL4, YKR089C, P36165); Phosphatidylglycerophosphatase GEP4, mitochondrial (GEP4, YHR100C, P38812); Taz1p (N1NWI7); Cld1p (N1P9W4); Mitochondrial distribution and morphology protein 35 (MDM35, YKL053C-A, O60200); Mitochondrial distribution and morphology protein 10 (MDM10, YAL010C, P18409); Maintenance of mitochondrial morphology protein 1 (MMM1, YLL006W, P41800); Mitochondrial distribution and morphology protein 34 (MDM34, YGL219C, P53083); Phosphatidate cytidylyltransferase, mitochondrial (TAM41, YGR046W, P53230); Protein UPS1, mitochondrial (UPS1, YLR193C, Q05776); Lysophosphatidic acid:oleoyl-CoA acyltransferase 1 (LOA1, YPR139C, Q06508); Mitochondrial distribution and morphology protein 12 (MDM12, YOL009C, Q92328)

## Metabolites
Coenzyme A; Glycerol 3-phosphate; Pyrophosphate; LPA(16:0/0:0); Cytidine triphosphate; Palmityl-CoA; Dihydroxyacetone phosphate; Cytidine monophosphate; NADPH; NADP; hexadec-2-enoyl-CoA; palmitoyl-CoA; hydron; water; phosphate; PA(16:0/16:1(9Z)); CL(12:0/14:1(11Z)/20:0/24:0); 1-MLCL(0:0/16:0/16:0/16:0); 2-MLCL(16:0/16:0/16:0/0:0); CDP-DG(12:0/14:1(11Z)); CDP-DG(20:0/24:0); PA(12:0/14:1(11Z)); PGP(16:0/16:0); PG(16:0/16:0); Glycerone phosphate

## Reactions of these enzymes among the pathway's metabolites
1. PA(12:0/14:1(11Z)) + Hydrogen Ion + Cytidine triphosphate => Pyrophosphate + CDP-DG(12:0/14:1(11Z)); enzyme: Phosphatidate cytidylyltransferase (CDS1), Phosphatidate cytidylyltransferase, mitochondrial (TAM41)
2. CDP-DG(12:0/14:1(11Z)) + Glycerol 3-phosphate => PGP(16:0/16:0) + Hydrogen Ion + Cytidine monophosphate; enzyme: CDP-diacylglycerol--glycerol-3-phosphate 3-phosphatidyltransferase (PGS1)
3. PGP(16:0/16:0) + water => phosphate + PG(16:0/16:0); enzyme: Phosphatidylglycerophosphatase GEP4, mitochondrial (GEP4)
4. PG(16:0/16:0) + CDP-DG(20:0/24:0) => Cytidine monophosphate + Hydrogen Ion + CL(12:0/14:1(11Z)/20:0/24:0); enzyme: Cardiolipin synthase (CRD1)
5. CL(12:0/14:1(11Z)/20:0/24:0) => 1-MLCL(0:0/16:0/16:0/16:0); enzyme: Cld1p (N1P9W4)
6. 2-MLCL(16:0/16:0/16:0/0:0) => CL(12:0/14:1(11Z)/20:0/24:0); enzyme: Taz1p (N1NWI7)